Cardiolipin Biosynthesis CL(10:0/14:0/i-17:0/18:2(9Z,11Z)) (SMP0177729)

Organism: Homo sapiens
Category: Metabolite Pathway / Metabolic

Summary:
Cardiolipin (CL) is an important component of the inner mitochondrial membrane where it constitutes about 20% of the total lipid composition. It is essential for the optimal function of numerous enzymes that are involved in mitochondrial energy metabolism (Wikipedia). Cardiolipin biosynthesis occurs mainly in the mitochondria, but there also exists an alternative synthesis route for CDP-diacylglycerol that takes place in the endoplasmic reticulum. This second route may supplement this pathway. All membrane-localized enzymes are coloured dark green in the image. First, dihydroxyacetone phosphate (or glycerone phosphate) from glycolysis is used by the cytosolic enzyme glycerol-3-phosphate dehydrogenase [NAD(+)] to synthesize sn-glycerol 3-phosphate. Second, the mitochondrial outer membrane enzyme glycerol-3-phosphate acyltransferase esterifies an acyl-group to the sn-1 position of sn-glycerol 3-phosphate to form 1-acyl-sn-glycerol 3-phosphate (lysophosphatidic acid or LPA). Third, the enzyme 1-acyl-sn-glycerol-3-phosphate acyltransferase converts LPA into phosphatidic acid (PA or 1,2-diacyl-sn-glycerol 3-phosphate) by esterifying an acyl-group to the sn-2 position of the glycerol backbone. PA is then transferred to the inner mitochondrial membrane to continue cardiolipin synthesis. Fourth, magnesium-dependent phosphatidate cytidylyltransferase catalyzes the conversion of PA into CDP-diacylglycerol. Fifth, CDP-diacylglycerol--glycerol-3-phosphate 3-phosphatidyltransferase synthesizes phosphatidylglycerophosphate (PGP). Sixth, phosphatidylglycerophosphatase and protein-tyrosine phosphatase dephosphorylates PGP to form phosphatidylglycerol (PG). Last, cardiolipin synthase catalyzes the synthesis of cardiolipin by transferring a phosphatidyl group from a second CDP-diacylglycerol to PG. It requires a divalent metal cation cofactor.

Proteins:
Glycerol-3-phosphate dehydrogenase [NAD(+)], cytoplasmic (GPD1, P21695); 1-Acyl-sn-glycerol-3-phosphate acyltransferase epsilon (AGPAT5, Q9NUQ2); Phosphatidate cytidylyltransferase 2 (CDS2, O95674); CDP-diacylglycerol--glycerol-3-phosphate 3-phosphatidyltransferase, mitochondrial (PGS1, Q32NB8); Phosphatidylglycerophosphatase and protein-tyrosine phosphatase 1 (PTPMT1, Q8WUK0); Cardiolipin synthase (CRLS1, Q9UJA2); Glycerol-3-phosphate acyltransferase

Genes in the diagram:
GPAM

Metabolites:
CDP-DG(10:0/14:0); CDP-DG(i-17:0/18:2(9Z,11Z)); Coenzyme A; Cytidine monophosphate; Cytidine triphosphate; Decanoyl-CoA; Dihydroxyacetone phosphate; Glycerol 3-phosphate; Hydrogen Ion; LysoPA(10:0/0:0); NAD; NADH; PA(10:0/14:0); PG(16:0/16:0); PGP(10:0/14:0); Phosphate; Pyrophosphate; Tetradecanoyl-CoA ; Water

Reactions among these elements:
1. Dihydroxyacetone phosphate + NADH => Glycerol 3-phosphate + NAD; catalysed by Glycerol-3-phosphate dehydrogenase [NAD(+)], cytoplasmic (GPD1)
2. Decanoyl-CoA + Glycerol 3-phosphate => Coenzyme A + LysoPA(10:0/0:0); catalysed by Glycerol-3-phosphate acyltransferase (GPAM), glycerol-3-phosphate acyltransferase
3. LysoPA(10:0/0:0) + Tetradecanoyl-CoA  => Coenzyme A + PA(10:0/14:0); catalysed by 1-Acyl-sn-glycerol-3-phosphate acyltransferase epsilon

References:
PMID 16678169, PMID 21173190, PMID 22409430, PMID 18238778, PMID 16460752, PMID 24549054, PMID 7772607, PMID 14702039, PMID 17974005